A KEGG organism pathway
Organism: Listeria monocytogenes SLCC2755 (serotype 1/2b) (Prokaryotes > Bacteria > Bacilli > Listeria)
Derived from the reference map by orthology, which does not show that the pathway is active here.

Interactions and regulation (reference wiring, genes placed by orthology):
Key: -> activation, -| inhibition, => induced expression, =| repressed expression, --- binding, -+- dissociation, ..> indirect effect, -/- lost interaction, ... state change.
dltD --- dltB
dltC --- D-Alanine

Genes:
LMOSLCC2755_0141: N-acetylmuramoyl-L-alanine amidase [K01448; EC 3.5.1.28]
LMOSLCC2755_1528: N-acetylmuramoyl-L-alanine amidase, family 3 (GW motif) [K01448; EC 3.5.1.28]
htrA (LMOSLCC2755_0299): serine protease [K04771; EC 3.4.21.107]
dltA (LMOSLCC2755_0975): D-alanine-activating enzyme/D-alanine-D-alanyl carrier protein ligase [K03367; EC 6.1.1.13]
dltB (LMOSLCC2755_0974): D-alanine esterification of lipoteichoic acid and wall teichoic acid [K03739]
dltC (LMOSLCC2755_0973): D-alanyl carrier protein [K14188; EC 6.1.1.13]
dltD (LMOSLCC2755_0972): D-alanine esterification of lipoteichoic acid and wall teichoic acid [K03740]
mprF (LMOSLCC2755_1707): lysylphosphatidylglycerol synthetase [K14205; EC 2.3.2.3]

The pathway described above: Cationic antimicrobial peptide (CAMP) resistance - Listeria monocytogenes SLCC2755 (serotype 1/2b)
KEGG pathway lmw01503
Class: Human Diseases > Drug resistance: antimicrobial
